Transport in Rickettsia japonica
Subsystem of 35790.36 (emmamglass/Bacterial_Pathogens_GENRE_Database), a genome-scale metabolic model of Rickettsia japonica. It holds 47 reactions.
The model file names no subsystems; reactions are grouped by the subsystem or pathway that their identifiers have in BiGG, VMH, KEGG or MetaCyc, so a group may be only a fragment of its pathway.

reaction | equation | compartment | EC | gene rule | PMID
Trans-Rxnavi-26378.Ce.Brachyexp.Imp_Imp | IMP [extracellular] <=> IMP [cytosol] | several | - | - | -
ATP-dependent permease AUS1 | Episterol [extracellular] <=> Episterol [cytosol] | several | - | - | -
fatty acid peroxisomal transport | hexacosanoate [extracellular] <=> hexacosanoate [cytosol] | several | - | - | -
Mitochondrial thiamine pyrophosphate carrier 1 | TPP [extracellular] <=> TPP [cytosol] | several | - | - | -
Intracellular_FADH2_transport | FADH2 [extracellular] <=> FADH2 [cytosol] | several | - | - | -
Co(III) Reductase: S. oneidensis | methymenaquinol 7 [extracellular] + 2 Co3+ [extracellular] <=> methylmenaquinone 7 [cytosol] + 2 H+ [cytosol] + 2 Co2+ [cytosol] | several | - | - | -
cobalt (Co+2) transport out via proton antiport (periplasm) | H+ [extracellular] + Co2+ [extracellular] <=> H+ [cytosol] + Co2+ [cytosol] | several | - | - | -
Fe (III) Reductase (methylmenaquinone 7: 2H per 2 e-) | 2 fe3 [extracellular] + methymenaquinol 7 [extracellular] <=> 2 H+ [cytosol] + 2 Fe2+ [cytosol] + methylmenaquinone 7 [cytosol] | several | - | - | -
Fe (III) Reductase (menaquinone 7: 2H per 2 e-) | 2 fe3 [extracellular] + mql7 [extracellular] <=> Menaquinone 7 [cytosol] + 2 H+ [cytosol] + 2 Fe2+ [cytosol] | several | - | - | -
Manganese oxide reductase | Manganese(IV) oxide [extracellular] + 2 H+ [extracellular] + mql7 [extracellular] <=> Mn2+ [cytosol] + 2 H2O [cytosol] + Menaquinone 7 [cytosol] | several | - | - | -
manganese transport in via proton symport | Mn2+ [extracellular] + H+ [extracellular] <=> Mn2+ [cytosol] + H+ [cytosol] | several | 2.A.55.-.- | - | -
Nitrite Reductase | H+ [extracellular] + Nitrite [extracellular] + 3 methymenaquinol 7 [extracellular] <=> 2 H2O [cytosol] + NH3 [cytosol] + 3 methylmenaquinone 7 [cytosol] | several | 1.7.2.2 | - | -
calcium / sodium antiporter (1:1) | Ca2+ [extracellular] + Na+ [extracellular] <=> Ca2+ [cytosol] + Na+ [cytosol] | several | - | - | -
3Mop Reversible Trasport | 3MOP [extracellular] <=> 3MOP [cytosol] | several | - | - | -
Cotransport of L-histidine and H+ | 2 H+ [extracellular] + 2 L-Histidine [extracellular] <=> 2 H+ [cytosol] + 2 L-Histidine [cytosol] | several | - | - | -
Nadh Transport, Glyoxysome | H+ [extracellular] <=> NADH [cytosol] + H+ [cytosol] | several | - | - | -
Transport of dethiobiotin, mitochondrial | Dethiobiotin [extracellular] <=> Dethiobiotin [cytosol] | several | - | - | -
Light_rxn_2 | 3 Phosphate [extracellular] + 3 ADP [cytosol] + 14 H+ [extracellular] <=> 3 H2O [cytosol] + 3 ATP [cytosol] + 11 H+ [cytosol] | several | - | - | -
carboxymycobactin-Fe3-loading | carboxymycobactin-T--R8-carbon--final-carbon-is-carboxyl-group [extracellular] + fe3 [extracellular] <=> iron-III--chelated-carboxymycobactin-T--R8-carbon--final-carbon-is-carboxyl-group [cytosol] | several | - | - | -
electrogenic potassium:proton antiport | K+ [extracellular] + 2 H+ [extracellular] <=> K+ [cytosol] + 2 H+ [cytosol] | several | - | - | -
ADP:ATP exchange | Phosphate [extracellular] <=> ATP [cytosol] + ADP [cytosol] + Phosphate [cytosol] | several | - | - | -
Dipeptide transport (met-ala) | L-met-L-ala [extracellular] <=> L-met-L-ala [cytosol] | several | - | - | -
glycerophoglycerol transport via diffusion (extracellular to periplasm) | Glycerophosphoglycerol [extracellular] <=> Glycerophosphoglycerol [cytosol] | several | - | - | -
magnesium (Mg+2) transport in/out via proton antiport (periplasm) | 2 H+ [extracellular] + Mg [extracellular] <=> Mg [cytosol] + 2 H+ [cytosol] | several | - | - | -
3-methyl-2-oxobutanoate transport, diffusion, mitochondrial | 3-Methyl-2-oxobutanoate [extracellular] <=> 3-Methyl-2-oxobutanoate [cytosol] | several | - | - | -
Trans-Rxnbwi-115637.Ce.Maizeexp.Trp_Trp | L-Tryptophan [extracellular] + H+ [extracellular] <=> L-Tryptophan [cytosol] + H+ [cytosol] | several | 2.A.3.1.- | - | -
Chloride/Proton Antiport | 2 Cl- [extracellular] + H+ [extracellular] <=> H+ [cytosol] + 2 Cl- [cytosol] | several | - | - | -
D-Glucose Transport Via Pep:Pyr Pts | D-Glucose [extracellular] + Phosphoenolpyruvate [cytosol] => Pyruvate [cytosol] + D-glucose-6-phosphate [cytosol] | several | - | - | -
Trans-Rxnbwi-115637.Ce.Maizeexp.Tyr_Tyr | L-Tyrosine [extracellular] + H+ [extracellular] <=> H+ [cytosol] + L-Tyrosine [cytosol] | several | 2.A.3.1.- | - | -
Cotransport of L-methionine and H+ | 2 L-Methionine [extracellular] + 2 H+ [extracellular] <=> 2 L-Methionine [cytosol] + 2 H+ [cytosol] | several | - | - | -
Ferric Iron Updtake (Oxidizing), Plasma Membrane | O2 [extracellular] + 4 H+ [extracellular] + 4 Fe2+ [extracellular] <=> 2 H2O [cytosol] + 4 fe3 [cytosol] | several | - | - | -
Cotransport of L-leucine and H+ | 2 H+ [extracellular] + 2 L-Leucine [extracellular] <=> 2 H+ [cytosol] + 2 L-Leucine [cytosol] | several | - | - | -
Cotransport of L-cysteine and H+ | 2 H+ [extracellular] + 2 L-Cysteine [extracellular] <=> 2 H+ [cytosol] + 2 L-Cysteine [cytosol] | several | - | - | -
aspartate-glutamate peroxisomal shuttle | L-Glutamate [extracellular] + L-Aspartate [extracellular] <=> L-Glutamate [cytosol] + L-Aspartate [cytosol] | several | - | - | -
- | L-Glutamate [extracellular] + L-Proline [extracellular] <=> L-Glutamate [cytosol] + L-Proline [cytosol] | several | - | - | -
oxygen transport via diffusion (extracellular to periplasm) | O2 [extracellular] <=> O2 [cytosol] | several | - | - | -
nitrite transport out via proton antiport | Nitrite [extracellular] + H+ [extracellular] <=> H+ [cytosol] + Nitrite [cytosol] | several | - | - | -
sodium independent glutamine/arginine exchange | L-Arginine [extracellular] + L-Glutamine [extracellular] <=> L-Arginine [cytosol] + L-Glutamine [cytosol] | several | - | - | -
Cotransport of L-glycine and H+ | 2 Glycine [extracellular] + 2 H+ [extracellular] <=> 2 Glycine [cytosol] + 2 H+ [cytosol] | several | - | - | -
Trans-Rxnbwi-115362.Ce.Maizeexp.Val_Val | L-Valine [extracellular] <=> L-Valine [cytosol] | several | - | - | -
Trans-Rxnbwi-115362.Ce.Maizeexp.Asn_Asn | L-Asparagine [extracellular] <=> L-Asparagine [cytosol] | several | - | - | -
L-lysine transport via diffusion (extracellular to periplasm) | L-Lysine [extracellular] <=> L-Lysine [cytosol] | several | - | - | -
Cotransport of L-alanine and H+ | 2 L-Alanine [extracellular] + 2 H+ [extracellular] <=> 2 L-Alanine [cytosol] + 2 H+ [cytosol] | several | - | - | -
Trans-Rxnbwi-115637.Ce.Maizeexp.Ile_Ile | H+ [extracellular] + L-Isoleucine [extracellular] <=> H+ [cytosol] + L-Isoleucine [cytosol] | several | - | - | -
Cotransport of L-serine and H+ | 2 L-Serine [extracellular] + 2 H+ [extracellular] <=> 2 L-Serine [cytosol] + 2 H+ [cytosol] | several | - | - | -
Cotransport of L-phenylalanine and H+ | 2 L-Phenylalanine [extracellular] + 2 H+ [extracellular] <=> 2 L-Phenylalanine [cytosol] + 2 H+ [cytosol] | several | - | - | -
Trans-Rxnbwi-115637.Ce.Maizeexp.Thr_Thr | H+ [extracellular] + L-Threonine [extracellular] <=> H+ [cytosol] + L-Threonine [cytosol] | several | - | - | -